One subsystem of SRR9219885.asm1 (Gibbons-Lab/2021_microbiome_course_data), a genome-scale metabolic model of an organism or community that the file does not name: 13 reactions and 14 genes.
The model file names no subsystems; reactions are grouped by the subsystem or pathway that their identifiers have in BiGG, VMH, KEGG or MetaCyc, so a group may be only a fragment of its pathway.

reaction | equation | compartment | EC | gene rule | PMID
Phosphoribosylpyrophosphate synthetase | ATP + Alpha-D-Ribose 5-phosphate <=> AMP + H+ + 5-Phospho-alpha-D-ribose 1-diphosphate | cytosol | 2.7.6.1 | k141_76_10 | -
ATP phosphoribosyltransferase | ATP + 5-Phospho-alpha-D-ribose 1-diphosphate => Diphosphate + 1-(5-Phosphoribosyl)-ATP | cytosol | 2.4.2.17 | k141_211_72 | -
Phosphoribosyl-ATP pyrophosphatase | H2O + 1-(5-Phosphoribosyl)-ATP => H+ + Diphosphate + 1-(5-Phosphoribosyl)-AMP | cytosol | 3.6.1.31 | k141_211_65 or k141_211_71 or k141_255_95 | -
Phosphoribosyl-AMP cyclohydrolase | H2O + 1-(5-Phosphoribosyl)-AMP => 1-(5-Phosphoribosyl)-5-[(5-phosphoribosylamino)methylideneamino]imidazole-4-carboxamide | cytosol | 3.5.4.19 | k141_211_65 or k141_211_71 | -
1-(5-phosphoribosyl)-5-[(5-phosphoribosylamino)methylideneamino)imidazole-4-carboxamide isomerase | 1-(5-Phosphoribosyl)-5-[(5-phosphoribosylamino)methylideneamino]imidazole-4-carboxamide <=> 5-[(5-phospho-1-deoxyribulos-1-ylamino)methylideneamino]-1-(5-phosphoribosyl)imidazole-4-carboxamide | cytosol | 5.3.1.16 | k141_211_67 | -
Imidazole-glycerol-3-phosphate synthase | L-Glutamine + 5-[(5-phospho-1-deoxyribulos-1-ylamino)methylideneamino]-1-(5-phosphoribosyl)imidazole-4-carboxamide => 5-Amino-1-(5-Phospho-D-ribosyl)imidazole-4-carboxamide + D-erythro-1-(Imidazol-4-yl)glycerol 3-phosphate + L-Glutamate + H+ | cytosol | 2.4.2.-, 4.1.3.- | k141_211_66 or k141_211_68 or (k141_211_66 and k141_211_68) | -
Imidazoleglycerol-phosphate dehydratase | D-erythro-1-(Imidazol-4-yl)glycerol 3-phosphate => H2O + 3-(Imidazol-4-yl)-2-oxopropyl phosphate | cytosol | 4.2.1.19 | k141_211_69 | -
Histidinol-phosphate transaminase | L-Glutamate + 3-(Imidazol-4-yl)-2-oxopropyl phosphate => 2-Oxoglutarate + L-Histidinol phosphate | cytosol | 2.6.1.9 | k141_132_4 or k141_211_70 or k141_224_27 or k141_255_60 | -
Histidinol-phosphatase | H2O + L-Histidinol phosphate => L-Histidinol + Phosphate | cytosol | 3.1.3.15 | k141_211_69 or k141_272_12 | -
Histidinol dehydrogenase, cytosol | H2O + L-Histidinol + 2 NAD+ => 3 H+ + L-Histidine + 2 NADH | cytosol | 1.1.1.23 | k141_211_71 | -
Histidinol dehydrogenase | H2O + L-Histidinol + 2 NAD+ => 3 H+ + L-Histidine + 2 NADH | cytosol | 1.1.1.23 | k141_211_71 | -
Histidinol dehydrogenase step (Histidinal forming) | L-Histidinol + NAD+ <=> H+ + L-histidinal + NADH | cytosol | - | k141_211_71 | -
Histidinol dehydrogenase (histidine forming) | H2O + L-histidinal + NAD+ => 2 H+ + L-Histidine + NADH | cytosol | - | k141_211_71 | -

Subsystem: Histidine metabolism